One subsystem of 82541.19 (emmamglass/ProbioticsAndWomensHealth), a genome-scale metabolic model of Cupriavidus gilardii: 16 reactions and 26 genes.
The model file names no subsystems; reactions are grouped by the subsystem or pathway that their identifiers have in BiGG, VMH, KEGG or MetaCyc, so a group may be only a fragment of its pathway.
The model names genes by KEGG entries, such as nio:NITINOP_3384. These are probably homologs, not this organism's own genes.

reaction | equation | compartment | EC | gene rule | PMID
Mannose-1-Phosphate Guanylyltransferase | GTP + D-Mannose1-phosphate => PPi + GDP-mannose | cytosol | 2.7.7.13 | nio:NITINOP_3384 or pste:PSTEL_01980 or ful:C4N20_04100 or cgd:CR3_2973 or cgd:CR3_0493 | -
GDP-D-mannose 4,6-dehydratase | GDP-mannose => GDP-4-dehydro-D-rhamnose + H2O | cytosol | 4.2.1.47 | cgd:CR3_2972 | -
GDP-L-fucose synthase | NADPH + H+ + GDP-4-dehydro-D-rhamnose <=> GDP-L-fucose + NADP | cytosol | 1.1.1.271 | cgd:CR3_2967 | -
Protein-N(pai)-phosphohistidine:sugar N(pai)-phosphotransferase | beta-D-Mannose + Protein N-pros-phosphohistidine <=> D-mannose-6-phosphate + Protein histidine | cytosol | 2.7.1.69 | lzh:D1B17_12095 or cgd:CR3_0244 | -
D-mannose-6-phosphate aldose-ketose-isomerase | D-mannose-6-phosphate <=> 6-O-phosphonato-beta-D-fructofuranose | cytosol | 5.3.1.8 | cgd:CR3_2973 or cgd:CR3_0493 or bxe:Bxe_A3713 | -
ATP:D-fructose 6-phosphotransferase | ATP + D-Fructose <=> ADP + H+ + 6-O-phosphonato-beta-D-fructofuranose | cytosol | 2.7.1.1, 2.7.1.4 | micg:GJV80_01630 | -
D-Mannose 6-phosphate 1,6-phosphomutase | D-Mannose1-phosphate <=> D-mannose-6-phosphate | cytosol | 5.4.2.8 | bbag:E1O_12680 or cgd:CR3_0520 | -
Protein-N(pai)-phosphohistidine:sugar N(pai)-phosphotransferase | D-Fructose + Protein N-pros-phosphohistidine <=> D-fructose-1-phosphate + Protein histidine | cytosol | 2.7.1.69 | dca:Desca_2700 or mff:MFFC18_37550 or hoh:Hoch_6047 | -
ATP:D-fructose 1-phosphotransferase | ATP + D-Fructose <=> D-fructose-1-phosphate + ADP + H+ | cytosol | 2.7.1.3 | haz:A9404_09215 | -
D-Fructose 1-phosphate D-glyceraldehyde-3-phosphate-lyase | D-fructose-1-phosphate <=> Glycerone-phosphate + D-Glyceraldehyde | cytosol | 4.1.2.13 | cgd:CR3_2108 | -
L-Fuculose-1-Phosphate Lactaldehyde-Lyase | L-Fuculose1-phosphate <=> L-Lactaldehyde + Glycerone-phosphate | cytosol | 4.1.2.17 | cgd:CR3_4375 or gst:HW35_00975 or bpt:Bpet2603 | -
Protein-N(pai)-phosphohistidine:sugar N(pai)-phosphotransferase | D-Mannitol + Protein N-pros-phosphohistidine <=> 1-O-phosphonato-D-mannitol + Protein histidine | cytosol | 2.7.1.69 | dat:HRM2_08670 | -
beta-D-Fructan fructohydrolase | Levan + H2O <=> D-Fructose | cytosol | 3.2.1.80 | marf:CJ739_2575 | -
L-Rhamnonate hydro-lyase | L-Rhamnonate => 2-Dehydro-3-deoxy-L-rhamnonate + H2O | cytosol | 4.2.1.90 | coh:EAV92_07090 | -
D-Allose-6-Phosphate Aldose-Ketose-Isomerase | D-Allose 6-phosphate <=> Allulose 6-phosphate | cytosol | 5.3.1.- | hor:Hore_17930 | -
L-fucose:NAD+ 1-oxidoreductase | L-Fucose + NAD <=> L-Fucono-1,5-lactone + NADH + H+ | cytosol | 1.1.1.122 | eda:GWR55_17625 | -

Subsystem: Fructose and mannose metabolism